# Biosynthesis of nucleotide sugars - Gulosibacter sediminis
KEGG pathway gsd01250
Organism: Gulosibacter sediminis (Prokaryotes > Bacteria > Actinomycetota > Gulosibacter)
Projected from a reference pathway through KEGG orthologs, so not all of it need apply to this organism.
Class: Pathway map

UDP-MurNAc biosynthesis, Fru-6P => UDP-MurNAc (module M00995, complete in this genome):
1. D-Fructose 6-phosphate => D-Glucosamine 6-phosphate. L-Glutamine + D-Fructose 6-phosphate <=> L-Glutamate + D-Glucosamine 6-phosphate (R00768, EC 2.6.1.16). Catalysed by glutamine---fructose-6-phosphate transaminase (isomerizing): glmS (M3M28_09630).
2. D-Glucosamine 6-phosphate => alpha-D-Glucosamine 1-phosphate. alpha-D-Glucosamine 1-phosphate <=> D-Glucosamine 6-phosphate (R02060, EC 5.4.2.10). Catalysed by phosphoglucosamine mutase: glmM (M3M28_09655).
3. alpha-D-Glucosamine 1-phosphate => N-Acetyl-alpha-D-glucosamine 1-phosphate. Acetyl-CoA + alpha-D-Glucosamine 1-phosphate <=> CoA + N-Acetyl-alpha-D-glucosamine 1-phosphate (R05332, EC 2.3.1.157). Catalysed by bifunctional UDP-N-acetylglucosamine pyrophosphorylase / glucosamine-1-phosphate N-acetyltransferase: glmU (M3M28_04465).
4. N-Acetyl-alpha-D-glucosamine 1-phosphate => UDP-N-acetyl-alpha-D-glucosamine. UTP + N-Acetyl-alpha-D-glucosamine 1-phosphate <=> Diphosphate + UDP-N-acetyl-alpha-D-glucosamine (R00416, EC 2.7.7.23). Catalysed by bifunctional UDP-N-acetylglucosamine pyrophosphorylase / glucosamine-1-phosphate N-acetyltransferase: glmU.
5. UDP-N-acetyl-alpha-D-glucosamine => UDP-N-acetyl-3-(1-carboxyvinyl)-D-glucosamine. Phosphoenolpyruvate + UDP-N-acetyl-alpha-D-glucosamine <=> UDP-N-acetyl-3-(1-carboxyvinyl)-D-glucosamine + Orthophosphate (R00660, EC 2.5.1.7). Catalysed by UDP-N-acetylglucosamine 1-carboxyvinyltransferase: murA (M3M28_02395).
6. UDP-N-acetyl-3-(1-carboxyvinyl)-D-glucosamine => UDP-N-acetylmuramate. UDP-N-acetylmuramate + NAD+ <=> UDP-N-acetyl-3-(1-carboxyvinyl)-D-glucosamine + NADH + H+ (R03191, EC 1.3.1.98). Catalysed by UDP-N-acetylmuramate dehydrogenase: M3M28_10960. Alternatively: UDP-N-acetylmuramate + NADP+ <=> UDP-N-acetyl-3-(1-carboxyvinyl)-D-glucosamine + NADPH + H+ (R03192, EC 1.3.1.98). Catalysed by UDP-N-acetylmuramate dehydrogenase: M3M28_10960.

UDP-Glc biosynthesis, Glc => UDP-Glc (module M00549, complete in this genome):
1. alpha-D-Glucose => alpha-D-Glucose 6-phosphate. ATP + alpha-D-Glucose <=> ADP + alpha-D-Glucose 6-phosphate (R01786, EC 2.7.1.2). Catalysed by glucokinase: M3M28_08540. Alternatively: Polyphosphate + alpha-D-Glucose <=> Polyphosphate + alpha-D-Glucose 6-phosphate (R02189, EC 2.7.1.63). Catalysed by polyphosphate glucokinase: M3M28_06100.
2. alpha-D-Glucose 6-phosphate => D-Glucose 1-phosphate. D-Glucose 1-phosphate <=> alpha-D-Glucose 6-phosphate (R00959, EC 5.4.2.2). Catalysed by phosphoglucomutase: pgm (M3M28_11580).
3. D-Glucose 1-phosphate => UDP-glucose. UTP + D-Glucose 1-phosphate <=> Diphosphate + UDP-glucose (R00289, EC 2.7.7.9). Catalysed by UTP--glucose-1-phosphate uridylyltransferase: galU (M3M28_03730).

dTDP-L-Rha biosynthesis, Glc-1P => dTDP-L-Rha (module M00793, complete in this genome):
1. D-Glucose 1-phosphate => dTDP-glucose. dTTP + D-Glucose 1-phosphate <=> Diphosphate + dTDP-glucose (R02328, EC 2.7.7.24). Catalysed by glucose-1-phosphate thymidylyltransferase: rfbA (M3M28_10130).
2. dTDP-glucose => dTDP-4-oxo-6-deoxy-D-glucose. dTDP-glucose <=> dTDP-4-oxo-6-deoxy-D-glucose + H2O (R06513, EC 4.2.1.46). Catalysed by dTDP-glucose 4,6-dehydratase: rfbB (M3M28_10190).
3. dTDP-4-oxo-6-deoxy-D-glucose <=> dTDP-4-dehydro-beta-L-rhamnose (R06514, EC 5.1.3.13). Catalysed by dTDP-4-dehydrorhamnose 3,5-epimerase: M3M28_10135.
4. dTDP-4-dehydro-beta-L-rhamnose => dTDP-L-rhamnose. dTDP-L-rhamnose + NADP+ <=> dTDP-4-dehydro-beta-L-rhamnose + NADPH + H+ (R02777, EC 1.1.1.133). Catalysed by dTDP-4-dehydrorhamnose reductase: rfbD (M3M28_10195).

GDP-Man biosynthesis, Fru-6P => GDP-Man (module M01000, complete in this genome):
1. D-Fructose 6-phosphate <=> D-Mannose 6-phosphate. D-Mannose 6-phosphate <=> D-Fructose 6-phosphate (R00772, EC 5.3.1.8). Catalysed by mannose-6-phosphate isomerase: manA (M3M28_10085).
2. D-Mannose 6-phosphate <=> D-Mannose 1-phosphate (R01818, EC 5.4.2.8). Catalysed by phosphomannomutase: M3M28_10050, M3M28_10355.
3. D-Mannose 1-phosphate => GDP-mannose. GTP + D-Mannose 1-phosphate <=> Diphosphate + GDP-mannose (R00885, EC 2.7.7.13). Catalysed by mannose-1-phosphate guanylyltransferase: M3M28_10425.

UDP-GlcA/GalA biosynthesis, UDP-Glc => UDP-GlcA => UDP-GalA (module M00999, complete in this genome):
1. UDP-glucose => UDP-glucuronate. UDP-glucose + H2O + 2 NAD+ <=> UDP-glucuronate + 2 NADH + 2 H+ (R00286, EC 1.1.1.22). Catalysed by UDPglucose 6-dehydrogenase: M3M28_10165.
2. UDP-glucuronate <=> UDP-D-galacturonate (R01385, EC 5.1.3.6). Catalysed by UDP-glucuronate 4-epimerase: M3M28_01295.

UDP-ManNAcA biosynthesis, UDP-GlcNAc => UDP-ManNAcA (module M01014, complete in this genome):
1. UDP-N-acetyl-alpha-D-glucosamine <=> UDP-N-acetyl-D-mannosamine (R00420, EC 5.1.3.14). Catalysed by UDP-N-acetylglucosamine 2-epimerase (non-hydrolysing): wecB (M3M28_01105).
2. UDP-N-acetyl-D-mannosamine => UDP-N-acetyl-D-mannosaminouronate. UDP-N-acetyl-D-mannosamine + 2 NAD+ + H2O <=> UDP-N-acetyl-D-mannosaminouronate + 2 NADH + 2 H+ (R03317, EC 1.1.1.336). Catalysed by UDP-N-acetyl-D-mannosaminuronic acid dehydrogenase: wecC (M3M28_01070).

Further reactions:
  alpha-D-Galactose => alpha-D-Galactose 1-phosphate. ATP + alpha-D-Galactose <=> ADP + alpha-D-Galactose 1-phosphate (R01092, EC 2.7.1.6). Catalysed by galactokinase: M3M28_09335.
  D-Glucose 1-phosphate => ADP-glucose. ATP + D-Glucose 1-phosphate <=> Diphosphate + ADP-glucose (R00948, EC 2.7.7.27). Catalysed by glucose-1-phosphate adenylyltransferase: glgC (M3M28_06425).
  alpha-D-Glucose 6-phosphate <=> D-Fructose 6-phosphate (R13199, EC 5.3.1.9). Catalysed by glucose-6-phosphate isomerase: M3M28_06530.
  UDP-glucose => UDP-6-sulfoquinovose. UDP-glucose + Sulfite <=> UDP-6-sulfoquinovose + H2O (R05775, EC 3.13.1.1). Catalysed by UDP-sulfoquinovose synthase: M3M28_00010.

Modules complete in this genome:
  UDP-Glc biosynthesis, Glc => UDP-Glc (M00549)
  dTDP-L-Rha biosynthesis, Glc-1P => dTDP-L-Rha (M00793)
  UDP-GlcNAc biosynthesis, prokaryotes, Fru-6P => UDP-GlcNAc (M00909)
  UDP-MurNAc biosynthesis, Fru-6P => UDP-MurNAc (M00995)
  UDP-GlcA/GalA biosynthesis, UDP-Glc => UDP-GlcA => UDP-GalA (M00999)
  UDP-ManNAcA biosynthesis, UDP-GlcNAc => UDP-ManNAcA (M01014)
  GDP-Man biosynthesis, Fru-6P => GDP-Man (M01000)
